One subsystem of Path2Models BMID000000141931, a genome-scale metabolic model of Gallionella capsiferriformans (strain ES-2): 5 reactions and 9 genes.
The model assigns no subsystems; reactions are grouped by the KEGG pathway of their KEGG reaction, so a group may be only a fragment of its pathway. Arrows are two-way because the pipeline did not curate directions.

- (6R)-5,10-methylenetetrahydrofolate + H2O + glycine <=> L-serine + (6S)-5,6,7,8-tetrahydrofolate in the intracellular. 5,10-Methylenetetrahydrofolate:glycine hydroxymethyltransferase (EC 2.1.2.1), encoded by Galf_0904 or Galf_2348 or Galf_2804 or MetaCyc_GHXI_930_MONOMER or MetaCyc_GHXI_2405_MONOMER.
- H(+) + 2 H2O + alpha-aminopropionitrile <=> NH4(+) + alanine in the intracellular. alpha-Aminopropiononitrile aminohydrolase (EC 3.5.5.1), encoded by Galf_2048.
- 2 H2O + gamma-Amino-gamma-cyanobutanoate <=> NH4(+) + glutamate(1-) in the intracellular. gamma-Amino-gamma-cyanobutanoate aminohydrolase (EC 3.5.5.1), encoded by Galf_2048.
- H(+) + diphosphate(3-) + AMP + L-asparagine zwitterion <=> NH4(+) + ATP + L-aspartate(1-) in the intracellular. L-aspartate:ammonia ligase (AMP-forming) (EC 6.3.1.1, 6.3.5.4), encoded by Galf_0828 or Galf_2549 or MetaCyc_GHXI_854_MONOMER.
- NH4(+) + L-aspartate(1-) <=> L-asparagine zwitterion + H2O in the intracellular. L-Asparagine amidohydrolase (EC 3.5.1.1, 3.5.1.38, 3.5.5.4), encoded by Galf_0828 or Galf_2549.

Genes: Galf_0904, Galf_2348, Galf_2804, MetaCyc_GHXI_930_MONOMER, MetaCyc_GHXI_2405_MONOMER, Galf_2048, Galf_0828, Galf_2549, MetaCyc_GHXI_854_MONOMER

Subsystem: Cyanoamino acid metabolism